One subsystem of 43770.575 (emmamglass/PATHGENN), a genome-scale metabolic model of Corynebacterium striatum: 6 reactions and 7 genes.
The model file names no subsystems; reactions are grouped by the subsystem or pathway that their identifiers have in BiGG, VMH, KEGG or MetaCyc, so a group may be only a fragment of its pathway.
Identifiers like fgg:FSB75_03010 are KEGG genes, often of other species, which seem to stand in for this genome's matching genes.

- CoM-S-S-CoB + Dihydromethanophenazine ⇌ HTP + Methanophenazine + CoM in the cytosol. Coenzyme B:coenzyme M:methanophenazine oxidoreductase (EC 1.8.98.1), encoded by fgg:FSB75_03010 or mmh:Mmah_0921.
- S-Formylglutathione + H2O ⇌ GSH + Formate + H+ in the cytosol. S-FORMYLGLUTATHIONE-HYDROLASE-RXN (EC 3.1.2.12), encoded by nzo:SAMEA4504057_0313.
- H4MPT + L-Serine ⇌ 5,10-Methylenetetrahydromethanopterin + H2O + Glycine in the cytosol. 5,10-methylenetetrahydromethanopterin:glycine hydroxymethyltransferase (EC 2.1.2.-, 2.1.2.1), encoded by cstr:CBE89_08955.
- Glycerone-phosphate + Glyceraldehyde3-phosphate ⇌ D-fructose-1,6-bisphosphate in the cytosol. Fructose-Bisphosphate Aldolase, Putative (EC 4.1.2.13), encoded by cstr:CBE89_02465.
- ATP + D-fructose-6-phosphate ⇌ ADP + H+ + D-fructose-1,6-bisphosphate in the cytosol. Phosphofructokinase (EC 2.7.1.11), encoded by cstr:CBE89_07955.
- H2O + D-fructose-1,6-bisphosphate ⇌ Phosphate + D-fructose-6-phosphate in the cytosol. Fructose-1,6-Bisphosphatase, Putative / D-Fructose-1,6-Bisphosphate 1-Phosphohydrolase, Putative / Fbpase, Putative (EC 3.1.3.11), encoded by cstr:CBE89_08895.

Genes: fgg:FSB75_03010, mmh:Mmah_0921, nzo:SAMEA4504057_0313, cstr:CBE89_08955, cstr:CBE89_07955, cstr:CBE89_08895, cstr:CBE89_02465

Subsystem: Methane metabolism